One subsystem of KBase model GCF_001050435.1, a genome-scale metabolic model of Levilactobacillus koreensis: 9 reactions and 1 gene.
The model file names no subsystems; reactions are grouped by the subsystem or pathway that their identifiers have in BiGG, VMH, KEGG or MetaCyc, so a group may be only a fragment of its pathway.

1. D-ribulose 5-phosphate formate-lyase (L-3,4-dihydroxybutan-2-one 4-phosphate-forming), EC 4.1.99.12
   D-Ribulose5-phosphate -> Formate + H+ + 3-4-dihydroxy-2-butanone4-phosphate  (cytosol)

2. 5-amino-6-(D-ribitylamino)uracil butanedionetransferase, EC 2.5.1.78
   4--1-D-Ribitylamino-5-aminouracil + 3-4-dihydroxy-2-butanone4-phosphate -> 2 H2O + Phosphate + H+ + 6-7-Dimethyl-8--1-D-ribityllumazine  (cytosol)

3. 6,7-Dimethyl-8-(1-D-ribityl)lumazine:6,7-dimethyl-8-(1-D-ribityl)lumazine 2,3-butanediyltransferase, EC 2.5.1.9
   H+ + 2 6-7-Dimethyl-8--1-D-ribityllumazine -> Riboflavin + 4--1-D-Ribitylamino-5-aminouracil  (cytosol)

4. ATP:riboflavin 5'-phosphotransferase, EC 2.7.1.26
   ATP + Riboflavin <-> ADP + FMN + H+  (cytosol)
   Genes: ABN16_RS11960

5. ATP:FMN adenylyltransferase, EC 2.7.7.2
   ATP + FMN -> PPi + FAD  (cytosol)
   Genes: ABN16_RS11960

6. GTP 7,8-8,9-dihydrolase (diphosphate-forming), EC 3.5.4.25
   3 H2O + GTP -> PPi + Formate + 3 H+ + 2,5-Diamino-6-(5'-phosphoribosylamino)-4-pyrimidineone  (cytosol)

7. 2,5-Diamino-6-hydroxy-4-(5-phosphoribosylamino)-pyrimidine 2-aminohydrolase, EC 3.5.4.26
   H2O + H+ + 2,5-Diamino-6-(5'-phosphoribosylamino)-4-pyrimidineone -> NH3 + 5-Amino-6--5-phosphoribosylaminouracil  (cytosol)

8. 5-amino-6-(5-phosphoribitylamino)uracil:NADP+ 1'-oxidoreductase, EC 1.1.1.193
   NADPH + H+ + 5-Amino-6--5-phosphoribosylaminouracil -> NADP + 5-Amino-6--5-phosphoribitylaminouracil  (cytosol)

9. pyrimidine phosphatase, EC 3.1.3.-, 3.1.3.104
   H2O + 5-Amino-6--5-phosphoribitylaminouracil -> Phosphate + 4--1-D-Ribitylamino-5-aminouracil  (cytosol)

Subsystem: Riboflavin metabolism